Atrazine degradation in Limosilactobacillus oris
Subsystem of Lactobacillus oris PB013-T2-3 (Tjmoutinho/Lactobacillus), a genome-scale metabolic model of Limosilactobacillus oris. It holds 4 reactions and 3 genes.
The model file names no subsystems; reactions are grouped by the subsystem or pathway that their identifiers have in BiGG, VMH, KEGG or MetaCyc, so a group may be only a fragment of its pathway.

reaction | equation | compartment | EC | gene rule | PMID
rxn04779_c: rxn04779 | H2O + H+ + Cyromazine <=> NH3 + N-Cyclopropylammeline | cytosol | 3.5.4.- | 908339_._3_._peg_._473 | -
rxn04780_c: rxn04780 | H2O + H+ + N-Cyclopropylammeline <=> NH3 + N-Cyclopropylammelide | cytosol | 3.5.4.- | 908339_._3_._peg_._473 | -
rxn04781_c: rxn04781 | H2O + H+ + N-Cyclopropylammelide <=> Cyanuric acid + Cyclopropylamine | cytosol | 3.5.4.- | 908339_._3_._peg_._473 | -
rxn03849_c: biuret amidohydrolase | H2O + Biuret <=> NH3 + Allophanate | cytosol | 3.5.1.84 | 908339_._3_._peg_._1902 or 908339_._3_._peg_._412 | -